Path2Models BMID000000141604: Monoterpenoid biosynthesis
Organism: Salinispora tropica (strain ATCC BAA-916 / DSM 44818 / CNB-440)
2 reactions.
The model assigns no subsystems; reactions are grouped by the KEGG pathway of their KEGG reaction, so a group may be only a fragment of its pathway. Arrows are two-way because the pipeline did not curate directions.

reaction | equation | compartment | EC | gene rule | PMID
MNXR57240_i: geranyl-diphosphate diphosphate-lyase [(3S)-linalool-forming] | Geranyl diphosphate + H2O ⇌ diphosphate(3-) + (S)-linalool | intracellular | 4.2.3.-, 4.2.3.25 | - | -
MNXR57241_i: geranyl-diphosphate diphosphate-lyase [(3R)-linalool-forming] | Geranyl diphosphate + H2O ⇌ diphosphate(3-) + (R)-linalool | intracellular | 4.2.3.26 | - | -